Brevibacterium_linens_Metacyc (JunGeng/Microbiota-D3): pyruvate fermentation to hexanol (engineered)
Organism: Brevibacterium linens
4 reactions and 7 genes.

1. acetyl-CoA C-acetyltransferase;acetoacetyl-CoA thiolase;acetyl-CoA acetyltransferase;acetoacetyl-CoA beta-ketothiolase, EC 2.3.1.9
   2 acetyl-CoA ⇌ acetoacetyl-CoA + CoA  (system)
   Genes: WP_062861562.1

2. (S)-3-hydroxybutyryl-CoA dehydrogenase;hydroxybutyryl-coA dehydrogenase;(S)-3-hydroxybutanoyl-CoA dehydrogeanse, EC 1.1.1.35
   NAD+ + (S)-3-hydroxybutanoyl-CoA ⇌ acetoacetyl-CoA + NADH + H+  (system)
   Genes: WP_039211566.1 or WP_062861648.1

3. 3-hydroxyhexanoyl-CoA dehydratase, EC 4.2.1.17
   (S)-3-hydroxyhexanoyl-CoA → trans-hex-2-enoyl-CoA + H2O  (system)
   Genes: WP_062862606.1 or WP_062862705.1
   Evidence: PMID 21707101

4. crotonyl-CoA hydratase;(S)-3-hydroxybutanoyl-CoA hydratase;crotonase;(S)-3-hydroxybutanoyl-CoA hydro-lyase (crotonoyl-CoA-forming);3-hydroxybutyryl-CoA dehydratase, EC 4.2.1.150
   (S)-3-hydroxybutanoyl-CoA ⇌ crotonyl-CoA + H2O  (system)
   Genes: WP_039212617.1 or WP_062861261.1 or WP_062862606.1 or WP_062862705.1

Genes: WP_062861562.1, WP_062862606.1, WP_062862705.1, WP_039212617.1, WP_062861261.1, WP_039211566.1, WP_062861648.1